KBase model GCF_000231385.2: Inorganic Ion Transport and Metabolism
Organism: Desulfosporosinus meridiei DSM 13257
8 reactions and 22 genes.
The model file names no subsystems; reactions are grouped by the subsystem or pathway that their identifiers have in BiGG, VMH, KEGG or MetaCyc, so a group may be only a fragment of its pathway.

1. Cadmium-translocating P-type ATPase (rxn05516_c0), EC 3.6.3.3, 3.6.3.46, 3.A.3.-.-
   H2O [cytosol] + ATP [cytosol] + Cd2+ [cytosol] => ADP [cytosol] + Phosphate [cytosol] + H+ [cytosol] + Cd2+ [extracellular space]
   Genes: DESMER_RS11285 and DESMER_RS07350 and DESMER_RS13885 and DESMER_RS09485 and DESMER_RS07375

2. iron (II) transport via ABC system (rxn05555_c0)
   H2O [cytosol] + ATP [cytosol] + Fe2+ [extracellular space] => ADP [cytosol] + Phosphate [cytosol] + H+ [cytosol] + Fe2+ [cytosol]
   Genes: DESMER_RS03595 and DESMER_RS03260 and DESMER_RS03590 and DESMER_RS13005 and DESMER_RS07080

3. phosphate-transporting ATPase (rxn05145_c0), EC 3.6.3.27, 3.A.1.7.-, 7.3.2.1
   H2O [cytosol] + ATP [cytosol] + Phosphate [extracellular space] <=> ADP [cytosol] + 2 Phosphate [cytosol] + H+ [cytosol]
   Genes: DESMER_RS12025 and DESMER_RS12010 and DESMER_RS12020 and DESMER_RS13235 and DESMER_RS13245 and DESMER_RS13240 and DESMER_RS13250 and DESMER_RS12015

4. zinc transport via ABC system (rxn05150_c0), EC 3.A.1.15.-, 7.2.2.s
   H2O [cytosol] + ATP [cytosol] + Zn2+ [extracellular space] => ADP [cytosol] + Phosphate [cytosol] + Zn2+ [cytosol] + H+ [cytosol]
   Genes: DESMER_RS02305

5. K(+)-importing ATPase (rxn10168_c0), EC 3.6.3.10, 3.6.3.12, 7.2.2.d
   H2O [cytosol] + ATP [cytosol] + K+ [extracellular space] => ADP [cytosol] + Phosphate [cytosol] + H+ [cytosol] + K+ [cytosol]
   Genes: DESMER_RS14355 or DESMER_RS14360 or DESMER_RS14350

6. ATP phosphohydrolase (ferric-ion-transporting) (rxn05195_c0), EC 3.6.3.30, 7.2.2.e
   H2O [cytosol] + ATP [cytosol] + fe3 [extracellular space] => ADP [cytosol] + Phosphate [cytosol] + H+ [cytosol] + fe3 [cytosol]

7. Mercury (Hg+2) ABC transporter (rxn10343_c0)
   H2O [cytosol] + ATP [cytosol] + Hg2+ [cytosol] => ADP [cytosol] + Phosphate [cytosol] + H+ [cytosol] + Hg2+ [extracellular space]
   Genes: DESMER_RS07350 and DESMER_RS11285 and DESMER_RS13885 and DESMER_RS09485 and DESMER_RS07375

8. Hydrogen sulfide oxidation (rxn08688_c0)
   Sulfate + H+ => 2 O2 + H2S  (cytosol)